KBase model GCF_000190435.1: Inorganic Ion Transport and Metabolism
Organism: Sphaerochaeta globosa str. Buddy
5 reactions and 8 genes.
The model file names no subsystems; reactions are grouped by the subsystem or pathway that their identifiers have in BiGG, VMH, KEGG or MetaCyc, so a group may be only a fragment of its pathway.

1. Cadmium-translocating P-type ATPase (rxn05516_c0), EC 3.6.3.3, 3.6.3.46, 3.A.3.-.-
   H2O [cytosol] + ATP [cytosol] + Cd2+ [cytosol] -> ADP [cytosol] + Phosphate [cytosol] + H+ [cytosol] + Cd2+ [extracellular space]
   Genes: SPIBUDDY_RS04960 and SPIBUDDY_RS06280

2. iron (II) transport via ABC system (rxn05555_c0)
   H2O [cytosol] + ATP [cytosol] + Fe2+ [extracellular space] -> ADP [cytosol] + Phosphate [cytosol] + H+ [cytosol] + Fe2+ [cytosol]
   Genes: SPIBUDDY_RS00095 and SPIBUDDY_RS04740

3. phosphate-transporting ATPase (rxn05145_c0), EC 3.6.3.27, 3.A.1.7.-, 7.3.2.1
   H2O [cytosol] + ATP [cytosol] + Phosphate [extracellular space] <-> ADP [cytosol] + 2 Phosphate [cytosol] + H+ [cytosol]
   Genes: SPIBUDDY_RS08540 and SPIBUDDY_RS08545 and SPIBUDDY_RS08535 and SPIBUDDY_RS08550

4. ATP phosphohydrolase (ferric-ion-transporting) (rxn05195_c0), EC 3.6.3.30, 7.2.2.e
   H2O [cytosol] + ATP [cytosol] + fe3 [extracellular space] -> ADP [cytosol] + Phosphate [cytosol] + H+ [cytosol] + fe3 [cytosol]

5. Mercury (Hg+2) ABC transporter (rxn10343_c0)
   H2O [cytosol] + ATP [cytosol] + Hg2+ [cytosol] -> ADP [cytosol] + Phosphate [cytosol] + H+ [cytosol] + Hg2+ [extracellular space]
   Genes: SPIBUDDY_RS04960 and SPIBUDDY_RS06280